Pyrimidine catabolism in Staphylococcus aureus subsp aureus 21200
Subsystem of AGORA2 Staphylococcus aureus subsp aureus 21200, a genome-scale metabolic model of Staphylococcus aureus subsp aureus 21200, version 2.01. It holds 10 reactions and 4 genes.

- dCMP + H2O + H+ ⇌ dUMP + Ammonium in the cytosol. DCMP Deaminase (EC 3.5.4.12), encoded by SA21200_RS06175.
- dUMP + H2O → Deoxyuridine + phosphate in the cytosol. 5-Nucleotidase (dUMP) (EC 3.1.3.5, 3.1.3.89), encoded by SA21200_RS10645.
- H2O + UMP → phosphate + Uridine in the cytosol. 5-Nucleotidase (UMP) (EC 3.1.3.5), encoded by SA21200_RS10645.
- phosphate + Uridine ⇌ alpha-D-Ribose 1-phosphate + uracil in the cytosol. Pyrimidine-Nucleoside Phosphorylase (Uracil) (EC 2.4.2.2, 2.4.2.3), encoded by SA21200_RS13360.
- cytosine + alpha-D-Ribose 1-phosphate ⇌ Cytidine + phosphate in the cytosol. pyrimidine nucleoside phosphorylase cytosine (EC 2.4.2.2), encoded by SA21200_RS13360.
- Cytidine + H2O + H+ → Ammonium + Uridine in the cytosol. Cytidine Deaminase (EC 3.5.4.5), encoded by SA21200_RS06075.
- dCMP + H2O → Deoxycytidine + phosphate in the cytosol. 5-Nucleotidase (dCMP) (EC 3.1.3.5, 3.1.3.89), encoded by SA21200_RS10645.
- Deoxycytidine + H2O + H+ → Deoxyuridine + Ammonium in the cytosol. Deoxycytidine Deaminase (EC 3.5.4.5), encoded by SA21200_RS06075.
- CMP + H2O → Cytidine + phosphate in the cytosol. 5-Nucleotidase (CMP) (EC 3.1.3.5, 3.1.3.91), encoded by SA21200_RS10645.
- dTMP + H2O → phosphate + Thymidine in the cytosol. 5-Nucleotidase (dTMP) (EC 3.1.3.35, 3.1.3.5, 3.1.3.89), encoded by SA21200_RS10645.

Genes: SA21200_RS06075, SA21200_RS06175, SA21200_RS10645, SA21200_RS13360